# Biosynthesis of nucleotide sugars - Ruminococcus gauvreauii
KEGG pathway rgv01250
Organism: Ruminococcus gauvreauii (Prokaryotes > Bacteria > Clostridia > Ruminococcus)
Derived from the reference map by orthology, which does not show that the pathway is active here.
Class: Pathway map

## dTDP-L-Rha biosynthesis, Glc-1P => dTDP-L-Rha (module M00793, complete in this genome)
(1) D-Glucose 1-phosphate => dTDP-glucose. dTTP + D-Glucose 1-phosphate <=> Diphosphate + dTDP-glucose (R02328, EC 2.7.7.24). Catalysed by glucose-1-phosphate thymidylyltransferase: rfbA (NQ502_13660), rfbA (NQ502_17190).
(2) dTDP-glucose => dTDP-4-oxo-6-deoxy-D-glucose. dTDP-glucose <=> dTDP-4-oxo-6-deoxy-D-glucose + H2O (R06513, EC 4.2.1.46). Catalysed by dTDP-glucose 4,6-dehydratase: rfbB (NQ502_13655), rfbB (NQ502_17195).
(3) dTDP-4-oxo-6-deoxy-D-glucose <=> dTDP-4-dehydro-beta-L-rhamnose (R06514, EC 5.1.3.13). Catalysed by dTDP-4-dehydrorhamnose 3,5-epimerase: rfbC (NQ502_13665).
(4) dTDP-4-dehydro-beta-L-rhamnose => dTDP-L-rhamnose. dTDP-L-rhamnose + NADP+ <=> dTDP-4-dehydro-beta-L-rhamnose + NADPH + H+ (R02777, EC 1.1.1.133). Catalysed by dTDP-4-dehydrorhamnose reductase: rfbD (NQ502_13700), rfbD (NQ502_17200).

## UDP-Gal biosynthesis, Gal => UDP-Gal (module M00554, complete in this genome)
(1) alpha-D-Galactose => alpha-D-Galactose 1-phosphate. ATP + alpha-D-Galactose <=> ADP + alpha-D-Galactose 1-phosphate (R01092, EC 2.7.1.6). Catalysed by galactokinase: NQ502_12785.
(2) alpha-D-Galactose 1-phosphate => UDP-alpha-D-galactose. UDP-glucose + alpha-D-Galactose 1-phosphate <=> D-Glucose 1-phosphate + UDP-alpha-D-galactose (R00955, EC 2.7.7.12). Catalysed by UDPglucose--hexose-1-phosphate uridylyltransferase: galT (NQ502_12795).

## UDP-Galf biosynthesis, UDP-Glc => UDP-Galf (module M01004, complete in this genome)
(1) UDP-glucose <=> UDP-alpha-D-galactose (R00291, EC 5.1.3.2). Catalysed by UDP-glucose 4-epimerase: galE (NQ502_12205), galE (NQ502_12790).
(2) UDP-alpha-D-galactose <=> UDP-alpha-D-galactofuranose (R00505, EC 5.4.99.9). Catalysed by UDP-galactopyranose mutase: glf (NQ502_02960).

## UDP-MurNAc biosynthesis, Fru-6P => UDP-MurNAc (module M00995, partly present)
(1) D-Fructose 6-phosphate => D-Glucosamine 6-phosphate. L-Glutamine + D-Fructose 6-phosphate <=> L-Glutamate + D-Glucosamine 6-phosphate (R00768, EC 2.6.1.16). Catalysed by glutamine---fructose-6-phosphate transaminase (isomerizing): glmS (NQ502_17165).
(2) D-Glucosamine 6-phosphate => alpha-D-Glucosamine 1-phosphate. alpha-D-Glucosamine 1-phosphate <=> D-Glucosamine 6-phosphate (R02060, EC 5.4.2.10). Catalysed by phosphoglucosamine mutase: glmM (NQ502_05770), glmM (NQ502_17160).
(3) alpha-D-Glucosamine 1-phosphate => N-Acetyl-alpha-D-glucosamine 1-phosphate. Acetyl-CoA + alpha-D-Glucosamine 1-phosphate <=> CoA + N-Acetyl-alpha-D-glucosamine 1-phosphate (R05332, EC 2.3.1.157). Catalysed by glucosamine-1-phosphate N-acetyltransferase: NQ502_18320.
(4) N-Acetyl-alpha-D-glucosamine 1-phosphate => UDP-N-acetyl-alpha-D-glucosamine. Reaction R00416. No gene is listed for this step.
(5) UDP-N-acetyl-alpha-D-glucosamine => UDP-N-acetyl-3-(1-carboxyvinyl)-D-glucosamine. Phosphoenolpyruvate + UDP-N-acetyl-alpha-D-glucosamine <=> UDP-N-acetyl-3-(1-carboxyvinyl)-D-glucosamine + Orthophosphate (R00660, EC 2.5.1.7). Catalysed by UDP-N-acetylglucosamine 1-carboxyvinyltransferase: NQ502_08665, murA (NQ502_14120).
(6) UDP-N-acetyl-3-(1-carboxyvinyl)-D-glucosamine => UDP-N-acetylmuramate. UDP-N-acetylmuramate + NAD+ <=> UDP-N-acetyl-3-(1-carboxyvinyl)-D-glucosamine + NADH + H+ (R03191, EC 1.3.1.98). Catalysed by UDP-N-acetylmuramate dehydrogenase: murB (NQ502_04270). Alternatively: UDP-N-acetylmuramate + NADP+ <=> UDP-N-acetyl-3-(1-carboxyvinyl)-D-glucosamine + NADPH + H+ (R03192, EC 1.3.1.98). Catalysed by UDP-N-acetylmuramate dehydrogenase: murB.

## CDP-Abe biosynthesis, Glc-1P => CDP-Abe (module M01030, partly present)
(1) D-Glucose 1-phosphate => CDP-glucose. CTP + D-Glucose 1-phosphate <=> Diphosphate + CDP-glucose (R00956, EC 2.7.7.33). Catalysed by glucose-1-phosphate cytidylyltransferase: rfbF (NQ502_08000).
(2) CDP-glucose => CDP-4-dehydro-6-deoxy-D-glucose. CDP-glucose <=> CDP-4-dehydro-6-deoxy-D-glucose + H2O (R02426, EC 4.2.1.45). Catalysed by CDP-glucose 4,6-dehydratase: rfbG (NQ502_07995).
(3) CDP-4-dehydro-6-deoxy-D-glucose => CDP-4-dehydro-3,6-dideoxy-D-glucose. CDP-4-dehydro-3,6-dideoxy-D-glucose + NAD+ + H2O <=> CDP-4-dehydro-6-deoxy-D-glucose + NADH + H+ (R03391, EC 1.17.1.1). Catalysed by CDP-4-dehydro-6-deoxyglucose reductase, E1: rfbH (NQ502_07990). Alternatively: CDP-4-dehydro-3,6-dideoxy-D-glucose + NADP+ + H2O <=> CDP-4-dehydro-6-deoxy-D-glucose + NADPH + H+ (R03392, EC 1.17.1.1). Catalysed by CDP-4-dehydro-6-deoxyglucose reductase, E1: rfbH.
(4) CDP-4-dehydro-3,6-dideoxy-D-glucose => CDP-abequose. Reaction R08711. No gene is listed for this step.

## UDP-Glc biosynthesis, Glc => UDP-Glc (module M00549, partly present)
(1) alpha-D-Glucose => alpha-D-Glucose 6-phosphate. ATP + alpha-D-Glucose <=> ADP + alpha-D-Glucose 6-phosphate (R01786, EC 2.7.1.2). Catalysed by glucokinase: NQ502_12240.
(2) alpha-D-Glucose 6-phosphate => D-Glucose 1-phosphate. D-Glucose 1-phosphate <=> alpha-D-Glucose 6-phosphate (R00959, EC 5.4.2.2). Catalysed by phosphoglucomutase: NQ502_11915.
(3) D-Glucose 1-phosphate => UDP-glucose. Reaction R00289. No gene is listed for this step.

## Further reactions
dTDP-4-oxo-6-deoxy-D-glucose => dTDP-4-amino-4,6-dideoxy-D-galactose. dTDP-4-amino-4,6-dideoxy-D-galactose + 2-Oxoglutarate <=> dTDP-4-oxo-6-deoxy-D-glucose + L-Glutamate (R04438, EC 2.6.1.59). Catalysed by dTDP-4-amino-4,6-dideoxygalactose transaminase: rffA (NQ502_13735).
UDP-2-acetamido-4-dehydro-2,6-dideoxyglucose => UDP-2-acetamido-4-amino-2,4,6-trideoxy-D-galactose. UDP-2-acetamido-4-dehydro-2,6-dideoxyglucose + L-Glutamate <=> UDP-2-acetamido-4-amino-2,4,6-trideoxy-D-galactose + 2-Oxoglutarate (R13442, EC 2.6.1.-). Catalysed by UDP-4-amino-4,6-dideoxy-N-acetyl-beta-L-altrosamine / UDP-2-acetamido-4-dehydro-2,6-dideoxyglucose transaminase: NQ502_17105.
D-Glucose 1-phosphate => ADP-glucose. ATP + D-Glucose 1-phosphate <=> Diphosphate + ADP-glucose (R00948, EC 2.7.7.27). Catalysed by glucose-1-phosphate adenylyltransferase: glgD (NQ502_05260), NQ502_05265.
alpha-D-Glucose 6-phosphate <=> D-Fructose 6-phosphate (R13199, EC 5.3.1.9). Catalysed by glucose-6-phosphate isomerase: NQ502_06500.
UDP-L-arabinose <=> UDP-L-arabinofuranose (R09009, EC 5.4.99.9). Catalysed by UDP-galactopyranose mutase: glf.
D-Fructose => D-Fructose 6-phosphate. ATP + D-Fructose <=> ADP + D-Fructose 6-phosphate (R00760, EC 2.7.1.4). Catalysed by fructokinase: NQ502_08800.

## Modules complete in this genome
UDP-Gal biosynthesis, Gal => UDP-Gal (M00554)
dTDP-L-Rha biosynthesis, Glc-1P => dTDP-L-Rha (M00793)
UDP-Galf biosynthesis, UDP-Glc => UDP-Galf (M01004)
